FuH2_transposed_filled_constrained (YahyaFarooqi/AntiGEM): Transport, extracellular
Organism: Bacillus subtilis subsp. subtilis str. 168
7 reactions and 3 genes.
The model file names no subsystems; reactions are grouped by the subsystem or pathway that their identifiers have in BiGG, VMH, KEGG or MetaCyc, so a group may be only a fragment of its pathway.

- Acetate [cytosol] + H+ [cytosol] → Acetate [extracellular space] + H+ [extracellular space]. Acetate reversible transport via proton symport, no gene assigned.
- CO2 [cytosol] → CO2 [extracellular space]. CO2 transporter via diffusion, no gene assigned.
- H2O [cytosol] → H2O [extracellular space]. H2O transport via diffusion, no gene assigned.
- D-Glucose [extracellular space] + H+ [extracellular space] → D-Glucose [cytosol] + H+ [cytosol]. D-glucose transport in via proton symport, encoded by glcP.
- O2 [extracellular space] → O2 [cytosol]. O2 transport  diffusion, no gene assigned.
- Ammonium [extracellular space] ⇌ Ammonium [cytosol]. Ammonia reversible transport, encoded by amtB.
- H+ [extracellular space] + Phosphate [extracellular space] → H+ [cytosol] + Phosphate [cytosol]. Phosphate reversible transport via symport, encoded by pitB.